A KEGG organism pathway
Organism: Staphylococcus aureus subsp. aureus FDAARGOS_5 (Prokaryotes > Bacteria > Bacilli > Staphylococcus)
Genes are placed on KEGG's reference pathway by orthology. The organism may not use every step.

Reaction sequence 1 (genes listed for only part of it):
1) L-Aspartate => 4-Phospho-L-aspartate. ATP + L-Aspartate <=> ADP + 4-Phospho-L-aspartate (R00480, EC 2.7.2.4). Catalysed by aspartate kinase: X998_1337, X998_1400.
2) 4-Phospho-L-aspartate => L-Aspartate 4-semialdehyde. L-Aspartate 4-semialdehyde + Orthophosphate + NADP+ <=> 4-Phospho-L-aspartate + NADPH + H+ (R02291, EC 1.2.1.11). Catalysed by aspartate-semialdehyde dehydrogenase: X998_1401.
3) L-Aspartate 4-semialdehyde => (2S,4S)-4-Hydroxy-2,3,4,5-tetrahydrodipicolinate. L-Aspartate 4-semialdehyde + Pyruvate <=> (2S,4S)-4-Hydroxy-2,3,4,5-tetrahydrodipicolinate + H2O (R10147, EC 4.3.3.7). Catalysed by 4-hydroxy-tetrahydrodipicolinate synthase: X998_1402.
4) (2S,4S)-4-Hydroxy-2,3,4,5-tetrahydrodipicolinate => 2,3,4,5-Tetrahydrodipicolinate. 2,3,4,5-Tetrahydrodipicolinate + NAD+ + H2O <=> (2S,4S)-4-Hydroxy-2,3,4,5-tetrahydrodipicolinate + NADH + H+ (R04198, EC 1.17.1.8). Catalysed by 4-hydroxy-tetrahydrodipicolinate reductase: X998_1403. Alternatively: 2,3,4,5-Tetrahydrodipicolinate + NADP+ + H2O <=> (2S,4S)-4-Hydroxy-2,3,4,5-tetrahydrodipicolinate + NADPH + H+ (R04199, EC 1.17.1.8). Catalysed by 4-hydroxy-tetrahydrodipicolinate reductase: X998_1403.
5) 2,3,4,5-Tetrahydrodipicolinate => N-Acetyl-L-2-amino-6-oxopimelate. 2,3,4,5-Tetrahydrodipicolinate + Acetyl-CoA + H2O <=> N-Acetyl-L-2-amino-6-oxopimelate + CoA (R04364, EC 2.3.1.89). Catalysed by tetrahydrodipicolinate N-acetyltransferase: dapD (X998_1404).
6) N-Acetyl-L-2-amino-6-oxopimelate => N6-Acetyl-LL-2,6-diaminoheptanedioate. N6-Acetyl-LL-2,6-diaminoheptanedioate + 2-Oxoglutarate <=> N-Acetyl-L-2-amino-6-oxopimelate + L-Glutamate (R04467, EC 2.6.1.-). Catalysed by aminotransferase: X998_1049.
7) N6-Acetyl-LL-2,6-diaminoheptanedioate <=> LL-2,6-Diaminoheptanedioate. Reaction R02733. No gene is listed for this step.
8) LL-2,6-Diaminoheptanedioate <=> meso-2,6-Diaminoheptanedioate. Reaction R02735. No gene is listed for this step.
9) meso-2,6-Diaminoheptanedioate => L-Lysine. meso-2,6-Diaminoheptanedioate <=> L-Lysine + CO2 (R00451, EC 4.1.1.20). Catalysed by diaminopimelate decarboxylase: lysA (X998_1407).

Further reactions:
- N-Succinyl-LL-2,6-diaminoheptanedioate => LL-2,6-Diaminoheptanedioate. N-Succinyl-LL-2,6-diaminoheptanedioate + H2O <=> Succinate + LL-2,6-Diaminoheptanedioate (R02734, EC 3.5.1.18). Catalysed by succinyl-diaminopimelate desuccinylase: X998_1766, X998_1997.
- UDP-N-acetylmuramoyl-L-alanyl-gamma-D-glutamyl-meso-2,6-diaminopimelate => UDP-N-acetylmuramoyl-L-alanyl-D-glutamyl-6-carboxy-L-lysyl-D-alanyl-D-alanine. ATP + UDP-N-acetylmuramoyl-L-alanyl-gamma-D-glutamyl-meso-2,6-diaminopimelate + D-Alanyl-D-alanine <=> ADP + Orthophosphate + UDP-N-acetylmuramoyl-L-alanyl-D-glutamyl-6-carboxy-L-lysyl-D-alanyl-D-alanine (R04617, EC 6.3.2.10). Catalysed by UDP-N-acetylmuramoyl-tripeptide--D-alanyl-D-alanine ligase: X998_2061.
- L-Homoserine <=> L-Aspartate 4-semialdehyde. L-Homoserine + NAD+ <=> L-Aspartate 4-semialdehyde + NADH + H+ (R01773, EC 1.1.1.3). Catalysed by homoserine dehydrogenase: X998_1338.
- L-Homoserine <=> L-Aspartate 4-semialdehyde. L-Homoserine + NADP+ <=> L-Aspartate 4-semialdehyde + NADPH + H+ (R01775, EC 1.1.1.3). Catalysed by homoserine dehydrogenase: X998_1338.

Name of this pathway: Lysine biosynthesis - Staphylococcus aureus subsp. aureus FDAARGOS_5
KEGG pathway sauf00300
Class: Metabolism > Amino acid metabolism
